Cardiolipin Biosynthesis CL(18:1(9Z)/20:3(11Z,14Z,17Z)/22:6(4Z,7Z,10Z,13Z,16Z,19Z)/20:5(5Z,8Z,11Z,14Z,17Z)) (SMP0654373)

Organism: Rattus norvegicus
Category: Metabolite Pathway / Metabolic

Summary:
Cardiolipin (CL) is an important component of the inner mitochondrial membrane where it constitutes about 20% of the total lipid composition. It is essential for the optimal function of numerous enzymes that are involved in mitochondrial energy metabolism (Wikipedia). Cardiolipin biosynthesis occurs mainly in the mitochondria, but there also exists an alternative synthesis route for CDP-diacylglycerol that takes place in the endoplasmic reticulum. This second route may supplement this pathway. All membrane-localized enzymes are coloured dark green in the image. First, dihydroxyacetone phosphate (or glycerone phosphate) from glycolysis is used by the cytosolic enzyme glycerol-3-phosphate dehydrogenase [NAD(+)] to synthesize sn-glycerol 3-phosphate. Second, the mitochondrial outer membrane enzyme glycerol-3-phosphate acyltransferase esterifies an acyl-group to the sn-1 position of sn-glycerol 3-phosphate to form 1-acyl-sn-glycerol 3-phosphate (lysophosphatidic acid or LPA). Third, the enzyme 1-acyl-sn-glycerol-3-phosphate acyltransferase converts LPA into phosphatidic acid (PA or 1,2-diacyl-sn-glycerol 3-phosphate) by esterifying an acyl-group to the sn-2 position of the glycerol backbone. PA is then transferred to the inner mitochondrial membrane to continue cardiolipin synthesis. Fourth, magnesium-dependent phosphatidate cytidylyltransferase catalyzes the conversion of PA into CDP-diacylglycerol. Fifth, CDP-diacylglycerol--glycerol-3-phosphate 3-phosphatidyltransferase synthesizes phosphatidylglycerophosphate (PGP). Sixth, phosphatidylglycerophosphatase and protein-tyrosine phosphatase dephosphorylates PGP to form phosphatidylglycerol (PG). Last, cardiolipin synthase catalyzes the synthesis of cardiolipin by transferring a phosphatidyl group from a second CDP-diacylglycerol to PG. It requires a divalent metal cation cofactor.

References:
PMID 15057822, PMID 22673903, PMID 15489334, PMID 15632090